One subsystem of AGORA2 Bacteroides sp 2 1 7, a genome-scale metabolic model of Bacteroides sp 2 1 7, version 2.01: 13 reactions and 20 genes.

1. D-Fructose 1-Phosphate D-Glyceraldehyde-3-Phosphate-Lyase, EC 4.1.2.13
   D-Fructose 1-phosphate ⇌ Dihydroxyacetone phosphate + D-Glyceraldehyde  (cytosol)
   Genes: 457388.5.peg.2020

2. Rhamnulose-1-phosphate aldolase, EC 4.1.2.19
   L-Rhamnulose 1-phosphate ⇌ Dihydroxyacetone phosphate + (S)-lactaldehyde  (cytosol)
   Genes: 457388.5.peg.1050

3. Mannose-1-Phosphate Guanylyltransferase (GDP), EC 2.7.7.22
   GDP + H+ + D-Mannose 1-phosphate → GDP-alpha-D-mannose(2-) + phosphate  (cytosol)
   Genes: 457388.5.peg.1810 or 457388.5.peg.1907 or (457388.5.peg.2628 and 457388.5.peg.4076) or 457388.5.peg.274

4. GDP-D-Mannose Dehydratase, EC 4.2.1.47
   GDP-alpha-D-mannose(2-) → GDP-4-dehydro-6-deoxy-alpha-D-mannose(2-) + H2O  (cytosol)
   Genes: 457388.5.peg.1733

5. GDP-L-Fucose Synthase, EC 1.1.1.271
   GDP-4-dehydro-6-deoxy-alpha-D-mannose(2-) + H+ + NADPH → GDP-L-fucose(2-) + NADP+  (cytosol)
   Genes: 457388.5.peg.1734 or 457388.5.peg.1869 or 457388.5.peg.1906 or 457388.5.peg.2629

6. Alpha-galactosidase (EC 3.2.1.22)
   H2O + mannotriose (beta-1,4) ⇌ D-Galactose + Melibiose  (cytosol)
   Genes: 457388.5.peg.2928 or 457388.5.peg.4144

7. Phosphomannomutase, EC 5.4.2.8
   D-Mannose 1-phosphate ⇌ D-Mannose 6-phosphate  (cytosol)
   Genes: 457388.5.peg.3120

8. Mannose-6-Phosphate Isomerase, EC 5.3.1.8
   D-Mannose 6-phosphate ⇌ D-Fructose 6-phosphate  (cytosol)
   Genes: 457388.5.peg.3151

9. L-rhamnose isomerase, EC 5.3.1.14
   L-Rhamnose ⇌ L-Rhamnulose  (cytosol)
   Genes: 457388.5.peg.1048

10. rhamnulokinase, EC 2.7.1.5
   ATP + L-Rhamnulose → ADP + H+ + L-Rhamnulose 1-phosphate  (cytosol)
   Genes: 457388.5.peg.1047

11. D-Sorbitol Dehydrogenase (D-Fructose Producing), EC 1.1.1.14, 1.1.1.15
   NAD+ + D-glucitol → D-Fructose + H+ + NADH  (cytosol)
   Genes: 457388.5.peg.2815

12. Hexokinase (D-Fructose:ATP), EC 2.7.1.1, 2.7.1.4
   ATP + D-Fructose → ADP + D-Fructose 6-phosphate + H+  (cytosol)

13. xylose isomerase, EC 5.3.1.5
   D-glucose ⇌ D-Fructose  (cytosol)
   Genes: 457388.5.peg.1648

Genes: 457388.5.peg.2020, 457388.5.peg.1734, 457388.5.peg.1869, 457388.5.peg.1906, 457388.5.peg.2629, 457388.5.peg.1733, 457388.5.peg.1810, 457388.5.peg.1907, 457388.5.peg.2628, 457388.5.peg.4076, 457388.5.peg.274, 457388.5.peg.3151, 457388.5.peg.2928, 457388.5.peg.4144, 457388.5.peg.3120, 457388.5.peg.1048, 457388.5.peg.1047, 457388.5.peg.1050, 457388.5.peg.2815, 457388.5.peg.1648

Subsystem: Fructose and mannose metabolism